One subsystem of W290_S156.asm1 (Gibbons-Lab/2023_cdiff_venturelli), a genome-scale metabolic model of an organism or community that the file does not name: 29 reactions and 39 genes.
The model file names no subsystems; reactions are grouped by the subsystem or pathway that their identifiers have in BiGG, VMH, KEGG or MetaCyc, so a group may be only a fragment of its pathway.

1. 6-phospho-beta-glucosidase, EC 3.2.1.86
   H2O + Salicin 6-phosphate <-> 2-(Hydroxymethyl)phenol + D-Glucose 6-phosphate  (cytosol)
   Genes: W290_S156_k141_150_108

2. Glucose-6-phosphate phosphatase, EC 3.1.3.58, 3.1.3.9
   D-Glucose 6-phosphate + H2O -> D-Glucose + Phosphate  (cytosol)
   Genes: W290_S156_k141_104_23

3. GalMr_2
   Alpha D-glucose <-> D-Glucose  (cytosol)
   Genes: W290_S156_k141_75_25

4. Hexokinase (D-glucose:ATP), EC 2.7.1.1, 2.7.1.2
   ATP + D-Glucose -> ADP + D-Glucose 6-phosphate + H+  (cytosol)
   Genes: W290_S156_k141_133_164 or W290_S156_k141_153_60

5. Glucose-6-phosphate isomerase, EC 5.3.1.9
   D-Glucose 6-phosphate <-> D-Fructose 6-phosphate  (cytosol)
   Genes: W290_S156_k141_105_111

6. Phosphofructokinase, EC 2.7.1.11
   ATP + D-Fructose 6-phosphate -> ADP + D-Fructose 1,6-bisphosphate + H+  (cytosol)
   Genes: W290_S156_k141_105_248 or W290_S156_k141_150_78

7. Fructose-bisphosphate aldolase, EC 4.1.2.13
   D-Fructose 1,6-bisphosphate <-> Dihydroxyacetone phosphate + Glyceraldehyde 3-phosphate  (cytosol)
   Genes: W290_S156_k141_103_56 or W290_S156_k141_150_52

8. Triose-phosphate isomerase, EC 5.3.1.1
   Dihydroxyacetone phosphate <-> Glyceraldehyde 3-phosphate  (cytosol)
   Genes: W290_S156_k141_150_12

9. Glyceraldehyde-3-phosphate dehydrogenase, EC 1.2.1.12, 1.2.1.59
   Glyceraldehyde 3-phosphate + NAD+ + Phosphate <-> 3-Phospho-D-glyceroyl phosphate + H+ + NADH  (cytosol)
   Genes: W290_S156_k141_122_55 or W290_S156_k141_150_10

10. Glyceraldehyde-3-phosphate dehydrogenase (NAD(P)+) (phosphorylating), EC 1.2.1.13, 1.2.1.59
   3-Phospho-D-glyceroyl phosphate + H+ + NADPH -> Glyceraldehyde 3-phosphate + NADP+ + Phosphate  (cytosol)
   Genes: W290_S156_k141_122_55 or W290_S156_k141_150_10

11. GD3P2
   Glyceraldehyde 3-phosphate + H2O + NADP+ -> 3-Phospho-D-glycerate + 2 H+ + NADPH  (cytosol)
   Genes: W290_S156_k141_103_185

12. Phosphoglycerate kinase, EC 2.7.2.3
   3-Phospho-D-glycerate + ATP <-> 3-Phospho-D-glyceroyl phosphate + ADP  (cytosol)
   Genes: W290_S156_k141_150_11

13. Phosphoglycerate mutase, EC 5.4.2.1, 5.4.2.11, 5.4.2.12
   D-Glycerate 2-phosphate <-> 3-Phospho-D-glycerate  (cytosol)
   Genes: W290_S156_k141_122_7 or W290_S156_k141_150_13

14. Fructose-bisphosphatase, EC 3.1.3.11
   D-Fructose 1,6-bisphosphate + H2O -> D-Fructose 6-phosphate + Phosphate  (cytosol)
   Genes: W290_S156_k141_126_43 or W290_S156_k141_153_165

15. Glucose-6-phosphateisomerase,glycosome
   Alpha-D-glucose 6 phosphate <-> D-Fructose 6-phosphate  (cytosol)
   Genes: W290_S156_k141_105_111

16. Enolase, EC 4.2.1.11
   D-Glycerate 2-phosphate <-> H2O + Phosphoenolpyruvate  (cytosol)
   Genes: W290_S156_k141_150_14

17. Pyruvate kinase, EC 2.7.1.40
   ADP + H+ + Phosphoenolpyruvate -> ATP + Pyruvate  (cytosol)
   Genes: W290_S156_k141_105_247

18. L-lactate dehydrogenase, EC 1.1.1.27
   L-Lactate + NAD+ <-> H+ + NADH + Pyruvate  (cytosol)
   Genes: W290_S156_k141_107_34 or W290_S156_k141_133_88

19. Pyruvate dehydrogenase, EC 1.2.1.51, 1.2.4.1, 1.8.1.4, 2.3.1.12
   CoA + NAD+ + Pyruvate -> Acetyl-CoA + CO2 + NADH  (cytosol)
   Genes: W290_S156_k141_108_23 and W290_S156_k141_108_24 and W290_S156_k141_78_67

20. Pyruvate-ferredoxin oxidoreductase, EC 1.2.7.1, 1.2.7.11
   CoA + 2 Oxidized ferredoxin + Pyruvate -> Acetyl-CoA + CO2 + 2 Reduced ferredoxin + H+  (cytosol)
   Genes: W290_S156_k141_102_9 and W290_S156_k141_133_123 and W290_S156_k141_133_124 and W290_S156_k141_94_168

21. Phosphoenolpyruvate synthase, EC 2.7.9.2
   ATP + H2O + Pyruvate -> AMP + 2 H+ + Phosphoenolpyruvate + Phosphate  (cytosol)
   Genes: W290_S156_k141_103_187

22. Glucose-1-phosphatase, EC 3.1.3.10
   D-Glucose 1-phosphate + H2O -> D-Glucose + Phosphate  (cytosol)
   Genes: W290_S156_k141_153_165

23. Glycine-cleavage complex, EC 1.8.1.4
   Dihydrolipolprotein H2S2X + NAD+ -> H+ + Lipoylprotein S2X + NADH  (cytosol)
   Genes: W290_S156_k141_108_21 and W290_S156_k141_78_67

24. Glucose-1-phosphate adenylyltransferase, EC 2.7.7.27
   ATP + D-Glucose 1-phosphate + H+ -> ADPglucose + Diphosphate  (cytosol)
   Genes: W290_S156_k141_99_75 or W290_S156_k141_99_76

25. Glucokinase/hexokinase (glc-A)
   ATP + Alpha D-glucose -> ADP + Alpha-D-glucose 6 phosphate + H+  (cytosol)
   Genes: W290_S156_k141_133_164 or W290_S156_k141_153_60

26. Phosphoglucomutase, EC 5.4.2.2, 5.4.2.5
   D-Glucose 1-phosphate <-> Alpha-D-glucose 6 phosphate  (cytosol)
   Genes: W290_S156_k141_104_7 or W290_S156_k141_134_89 or W290_S156_k141_153_206

27. OBFOX
   2-Oxobutanoate + CoA + Oxidized ferredoxin -> CO2 + Reduced ferredoxin + H+ + Propanoyl-CoA  (cytosol)
   Genes: W290_S156_k141_94_172

28. 1,4-alpha-glucan branching enzyme (glycogen -> bglycogen), EC 2.4.1.18
   Glycogen C6H10O5 -> Branching glycogen  (cytosol)
   Genes: W290_S156_k141_94_9

29. Glycogen debranching enzyme (bglycogen -> glycogen), EC 2.4.1.18
   Branching glycogen -> Glycogen C6H10O5  (cytosol)

Subsystem: Glycolysis / Gluconeogenesis